AGORA2 Streptococcus agalactiae FSL C1 487: Vitamin B12 metabolism
Organism: Streptococcus agalactiae FSL C1 487
10 reactions.

reaction | equation | compartment | EC | gene rule | PMID
Cobinamide adenyltransferase | ATP + Cobinamide + H+ ⇌ Adenosyl cobinamide + triphosphate(5-) | cytosol | 2.5.1.17 | - | -
Adenosyl cobinamide kinase | Adenosyl cobinamide + ATP → Adenosyl cobinamide phosphate + ADP + H+ | cytosol | 2.7.1.156 | - | -
Adenosyl cobinamide phosphate guanyltransferase | Adenosyl cobinamide phosphate + GTP + H+ → Adenosine-GDP-cobinamide + Diphosphate | cytosol | 2.7.1.156 | - | -
Adenosylcobalamin 5-phosphate synthase | Adenosine-GDP-cobinamide + N1-(alpha-D-ribosyl)-5,6-dimethylbenzimidazole → Adenosylcobalamin + GMP + H+ | cytosol | 3.1.3.73 | - | -
Oxygen Independent coproporphyrinogen-III oxidase | 2 S-Adenosyl-L-methionine + Coproporphyrinogen III → 2 CO2 + 2 5-Deoxyadenosine + 2 L-methionine + Protoporphyrinogen IX | cytosol | 1.3.99.22 | - | -
protoporphyrinogen oxidase (anaerobic) | 3 Fumarate + Protoporphyrinogen IX → Protoporphyrin + 3 Succinate | cytosol | 1.3.3.4 | - | -
alpha-ribazole 5-phosphate phosphatase | N1-(5-Phospho-alpha-D-ribosyl)-5,6-dimethylbenzimidazole + H2O → phosphate + N1-(alpha-D-ribosyl)-5,6-dimethylbenzimidazole | cytosol | 3.1.3.- | - | -
uroporphyrinogen methyltransferase | 2 S-Adenosyl-L-methionine + Uroporphyrinogen III → 2 S-Adenosyl-L-homocysteine + dihydrosirohydrochlorin + H+ | cytosol | 2.1.1.107 | - | -
sirohydrochlorin dehydrogenase (NAD) | dihydrosirohydrochlorin + NAD+ → H+ + NADH + sirohydrochlorin | cytosol | 1.3.1.76, 2.1.1.107 | - | -
sirohydrochlorin ferrochelatase | Fe2+ + sirohydrochlorin → 3 H+ + Siroheme | cytosol | 2.1.1.107, 1.3.1.76, 4.99.1.4 | - | -